Alcanivorax-pacificus (paromita98/RECONSTRUCTION-OF-GENOME-SCALE-METABOLIC-MODEL): mitochondrial NADPH production (yeast)
Organism: Isoalcanivorax pacificus
33 reactions and 20 genes.

- ATP + NAD → H+ + ADP + NADP in the cytosol. ATP:NAD+ 2'-phosphotransferase (EC 2.7.1.23), encoded by NZ_CP004387_1_2278804_2277947.
- ATP + NADH → H+ + ADP + NADPH in the cytosol. ATP:NADH 2'-phosphotransferase (EC 2.7.1.86, 2.7.1.96), encoded by NZ_CP004387_1_1669570_1670655.
- H2O + NADP + 2,5-Dioxopentanoate ⇌ 2 H+ + 2-Oxoglutarate + NADPH in the cytosol. 2,5-dioxopentanoate:NADP+ 5-oxidoreductase (EC 1.2.1.3, 1.1.1.70), encoded by NZ_CP004387_1_122227_120842 or NZ_CP004387_1_1313440_1312046 or NZ_CP004387_1_1556292_1557737 or NZ_CP004387_1_1605592_1607118 or NZ_CP004387_1_2084304_2082997 or NZ_CP004387_1_2840648_2839215 or NZ_CP004387_1_773321_771885.
- H2O + NAD + Acetaldehyde → 2 H+ + NADH + Acetate in the cytosol. Acetaldehyde:NAD+ oxidoreductase (EC 1.2.1.5), encoded by NZ_CP004387_1_122227_120842 or NZ_CP004387_1_1313440_1312046 or NZ_CP004387_1_1556280_1557737 or NZ_CP004387_1_1605592_1607118 or NZ_CP004387_1_2084304_2082997 or NZ_CP004387_1_773321_771885.
- H2O + NADP + Acetaldehyde → 2 H+ + NADPH + Acetate in the cytosol. Acetaldehyde:NADP+ oxidoreductase (EC 1.2.1.4), encoded by NZ_CP004387_1_1556280_1557737 or NZ_CP004387_1_1605592_1607118 or NZ_CP004387_1_773351_771888.
- 2 H+ + NADH + beta-Alanine ⇌ H2O + NAD + 3-Aminopropanal in the cytosol. 3-aminopropanal:NAD+ oxidoreductase (EC 1.2.1.5), encoded by NZ_CP004387_1_122227_120842 or NZ_CP004387_1_1313440_1312046 or NZ_CP004387_1_1556280_1557737 or NZ_CP004387_1_1605592_1607118 or NZ_CP004387_1_2084304_2082997 or NZ_CP004387_1_773321_771885.
- H2O + NAD + D-Glyceraldehyde → 2 H+ + NADH + Glycerate in the cytosol. D-Glyceraldehyde:NAD+ oxidoreductase (EC 1.2.1.3, 1.1.1.70), encoded by NZ_CP004387_1_122227_120842 or NZ_CP004387_1_1313440_1312046 or NZ_CP004387_1_1556292_1557737 or NZ_CP004387_1_1605592_1607118 or NZ_CP004387_1_2084304_2082997 or NZ_CP004387_1_773321_771885.
- H2O + NADP + 4-Aminobutanal → 2 H+ + NADPH + GABA in the cytosol. 4-Aminobutyraldehyde:NAD+ oxidoreductase (EC 1.2.1.3, 1.1.1.70), encoded by NZ_CP004387_1_122227_120842 or NZ_CP004387_1_1313440_1312046 or NZ_CP004387_1_1556292_1557737 or NZ_CP004387_1_1605592_1607118 or NZ_CP004387_1_2084304_2082997 or NZ_CP004387_1_773321_771885.
- H2O + NAD + 4-Aminobutanal → 2 H+ + NADH + GABA in the cytosol. 4-aminobutanal:NAD+ 1-oxidoreductase (EC 1.2.1.3, 1.1.1.70), encoded by NZ_CP004387_1_122227_120842 or NZ_CP004387_1_1313440_1312046 or NZ_CP004387_1_1556292_1557737 or NZ_CP004387_1_1605592_1607118 or NZ_CP004387_1_2084304_2082997 or NZ_CP004387_1_773321_771885.
- H2O + NAD + Indoleacetaldehyde ⇌ 2 H+ + NADH + Indoleacetate in the cytosol. Indole-3-acetaldehyde:NAD+ oxidoreductase (EC 1.2.1.3, 1.1.1.70), encoded by NZ_CP004387_1_122227_120842 or NZ_CP004387_1_1313440_1312046 or NZ_CP004387_1_1556292_1557737 or NZ_CP004387_1_1605592_1607118 or NZ_CP004387_1_2084304_2082997 or NZ_CP004387_1_773321_771885.
- H2O + NAD + 2-Propyn-1-al ⇌ 2 H+ + NADH + Propynoate in the cytosol. 2-Propyn-1-al:NAD+ oxidoreductase (EC 1.2.1.3, 1.1.1.70), encoded by NZ_CP004387_1_122227_120842 or NZ_CP004387_1_1313440_1312046 or NZ_CP004387_1_1556292_1557737 or NZ_CP004387_1_1605592_1607118 or NZ_CP004387_1_2084304_2082997 or NZ_CP004387_1_773321_771885.
- 2 H2O + NAD + Glucurone → 3 H+ + NADH + D-Glucarate in the cytosol. D-Glucuronolactone:NAD+ oxidoreductase (EC 1.2.1.3, 1.1.1.70), encoded by NZ_CP004387_1_122227_120842 or NZ_CP004387_1_1313440_1312046 or NZ_CP004387_1_1556292_1557737 or NZ_CP004387_1_1605592_1607118 or NZ_CP004387_1_2084304_2082997 or NZ_CP004387_1_773321_771885.
- H2O + NAD + 4-Trimethylammoniobutanal ⇌ 2 H+ + NADH + gamma-butyrobetaine in the cytosol. 4-Trimethylammoniobutanal:NAD+ 1-oxidoreductase (EC 1.2.1.47), encoded by NZ_CP004387_1_122227_120842 or NZ_CP004387_1_1313383_1312028 or NZ_CP004387_1_1556292_1557737 or NZ_CP004387_1_1605592_1607118 or NZ_CP004387_1_2084304_2082997 or NZ_CP004387_1_2840648_2839215 or NZ_CP004387_1_773321_771885.
- H2O + NAD + Protocatechuatealdehyde ⇌ 2 H+ + NADH + Homoprotocatechuate in the cytosol. 3,4-Dihydroxyphenylacetaldehyde:NAD+ oxidoreductase (EC 1.2.1.5), encoded by NZ_CP004387_1_122227_120842 or NZ_CP004387_1_1313440_1312046 or NZ_CP004387_1_1556280_1557737 or NZ_CP004387_1_1605592_1607118 or NZ_CP004387_1_2084304_2082997 or NZ_CP004387_1_773321_771885.
- H2O + NAD + 3-Oxo-2-methylpropanoate ⇌ 2 H+ + NADH + Methylmalonate in the cytosol. (S)-Methylmalonate semialdehyde:NAD+ oxidoreductase (EC 1.2.1.3, 1.1.1.70), encoded by NZ_CP004387_1_122227_120842 or NZ_CP004387_1_1313440_1312046 or NZ_CP004387_1_1556292_1557737 or NZ_CP004387_1_1605592_1607118 or NZ_CP004387_1_2084304_2082997 or NZ_CP004387_1_773321_771885.
- H2O + NAD + Imidazole acetaldehyde ⇌ 2 H+ + NADH + 4-Imidazoleacetate in the cytosol. Imidazole acetaldehyde:NAD+ oxidoreductase (EC 1.2.1.3, 1.1.1.70), encoded by NZ_CP004387_1_122227_120842 or NZ_CP004387_1_1313440_1312046 or NZ_CP004387_1_1556292_1557737 or NZ_CP004387_1_1605592_1607118 or NZ_CP004387_1_2084304_2082997 or NZ_CP004387_1_773321_771885.
- H2O + NAD + 3alpha,7alpha-Dihydroxy-5beta-cholestan-26-al ⇌ 2 H+ + NADH + 3alpha,7alpha-Dihydroxy-5beta-cholestanate in the cytosol. 3alpha,7alpha-Dihydroxy-5beta-cholestan-26-al:NAD+ oxidoreductase (EC 1.2.1.3, 1.1.1.70), encoded by NZ_CP004387_1_122227_120842 or NZ_CP004387_1_1313440_1312046 or NZ_CP004387_1_1556292_1557737 or NZ_CP004387_1_1605592_1607118 or NZ_CP004387_1_2084304_2082997 or NZ_CP004387_1_773321_771885.
- H2O + NAD + 3,4-Dihydroxymandelaldehyde ⇌ 2 H+ + NADH + Dihydroxymandelic acid in the cytosol. 3,4-Dihydroxymandelaldehyde:NAD+ oxidoreductase (EC 1.2.1.5), encoded by NZ_CP004387_1_122227_120842 or NZ_CP004387_1_1313440_1312046 or NZ_CP004387_1_1556280_1557737 or NZ_CP004387_1_1605592_1607118 or NZ_CP004387_1_2084304_2082997 or NZ_CP004387_1_773321_771885.
- H2O + NAD + 3-Methoxy-4-hydroxyphenylglycolaldehyde ⇌ 2 H+ + NADH + Vanillylmandelic acid in the cytosol. 3-Methoxy-4-hydroxyphenylglycolaldehyde:NAD+ oxidoreductase (EC 1.2.1.5), encoded by NZ_CP004387_1_122227_120842 or NZ_CP004387_1_1313440_1312046 or NZ_CP004387_1_1556280_1557737 or NZ_CP004387_1_1605592_1607118 or NZ_CP004387_1_2084304_2082997 or NZ_CP004387_1_773321_771885.
- H2O + NAD + 5-Hydroxyindoleacetaldehyde ⇌ 2 H+ + NADH + 5-Hydroxyindoleacetate in the cytosol. 5-Hydroxyindoleacetaldehyde:NAD+ oxidoreductase (EC 1.2.1.3, 1.1.1.70), encoded by NZ_CP004387_1_122227_120842 or NZ_CP004387_1_1313440_1312046 or NZ_CP004387_1_1556292_1557737 or NZ_CP004387_1_1605592_1607118 or NZ_CP004387_1_2084304_2082997 or NZ_CP004387_1_773321_771885.
- H2O + NAD + N4-Acetylaminobutanal ⇌ 2 H+ + NADH + 4-Acetamidobutanoate in the cytosol. N4-Acetylaminobutanal:NAD+ oxidoreductase (EC 1.2.1.3, 1.1.1.70), encoded by NZ_CP004387_1_122227_120842 or NZ_CP004387_1_1313440_1312046 or NZ_CP004387_1_1556292_1557737 or NZ_CP004387_1_1605592_1607118 or NZ_CP004387_1_2084304_2082997 or NZ_CP004387_1_773321_771885.
- H2O + NADP + 6-Oxohexanoate ⇌ 2 H+ + NADPH + Adipate in the cytosol. 6-Oxohexanoate:NADP oxidoreductase (EC 1.2.1.4), encoded by NZ_CP004387_1_1556292_1557737 or NZ_CP004387_1_1605592_1607118 or NZ_CP004387_1_773321_771864.
- H2O + NAD + 2-Chloroethanal ⇌ 2 H+ + NADH + Chloroacetic acid in the cytosol. Chloroacetaldehyde:NAD+ oxidoreductase (EC 1.2.1.3, 1.1.1.70), encoded by NZ_CP004387_1_122227_120842 or NZ_CP004387_1_1313440_1312046 or NZ_CP004387_1_1556292_1557737 or NZ_CP004387_1_1605592_1607118 or NZ_CP004387_1_2084304_2082997 or NZ_CP004387_1_773321_771885.
- H2O + NAD + Perillaldehyde ⇌ 2 H+ + NADH + Perillic acid in the cytosol. Aldehyde:NAD+ oxidoreductase (EC 1.2.1.3, 1.1.1.70), encoded by NZ_CP004387_1_122227_120842 or NZ_CP004387_1_1313440_1312046 or NZ_CP004387_1_1556292_1557737 or NZ_CP004387_1_1605592_1607118 or NZ_CP004387_1_2084304_2082997 or NZ_CP004387_1_773321_771885.
- H+ + NADH + Q → NAD + QH2 in the cytosol. NADH:ubiquinone oxidoreductase (EC 7.1.1.2, 1.6.5.3), encoded by (NZ_CP004387_1_2237000_2235786 and NZ_CP004387_1_2237654_2237043 and NZ_CP004387_1_2238341_2237721 and NZ_CP004387_1_2239140_2238376 and NZ_CP004387_1_2240390_2239161 and NZ_CP004387_1_2241739_2240396) or NZ_CP004387_1_2672573_2674123.
- H2O + NAD + octanal ⇌ 2 H+ + NADH + octanoate in the cytosol. 1-octanal dehydrogenase (NAD+) (EC 1.2.1.3, 1.1.1.70), encoded by NZ_CP004387_1_122227_120842 or NZ_CP004387_1_1313440_1312046 or NZ_CP004387_1_1556292_1557737 or NZ_CP004387_1_1605592_1607118 or NZ_CP004387_1_2084304_2082997 or NZ_CP004387_1_773321_771885.
- H2O + NAD + 1-Octanal ⇌ 2 H+ + NADH + octanoate in the cytosol. fatty aldehyde dehydrogenase (EC 1.2.1.3, 1.1.1.70), encoded by NZ_CP004387_1_122227_120842 or NZ_CP004387_1_1313440_1312046 or NZ_CP004387_1_1556292_1557737 or NZ_CP004387_1_1605592_1607118 or NZ_CP004387_1_2084304_2082997 or NZ_CP004387_1_773321_771885.
- NAD + GTP → H+ + NADP + GDP in the cytosol. NAD kinase (GTP) (EC 2.7.1.23), encoded by NZ_CP004387_1_2278804_2277947.
- NAD + dATP → H+ + NADP + dADP in the cytosol. NAD kinase (dATP) (EC 2.7.1.23), encoded by NZ_CP004387_1_2278804_2277947.
- NAD + dGTP → H+ + NADP + dGDP in the cytosol. NAD kinase (dGTP) (EC 2.7.1.23), encoded by NZ_CP004387_1_2278804_2277947.
- NAD + dCTP → H+ + NADP + dCDP in the cytosol. NAD kinase (dCTP) (EC 2.7.1.23), encoded by NZ_CP004387_1_2278804_2277947.
- NAD + TTP → H+ + NADP + dTDP in the cytosol. NAD kinase (dTTP) (EC 2.7.1.23), encoded by NZ_CP004387_1_2278804_2277947.
- H2O + NAD + 3-Butyn-1-al ⇌ 2 H+ + NADH + 3-Butynoate in the cytosol. 3-Butyn-1-al:NAD+ oxidoreductase (EC 1.2.1.3, 1.1.1.70), encoded by NZ_CP004387_1_122227_120842 or NZ_CP004387_1_1313440_1312046 or NZ_CP004387_1_1556292_1557737 or NZ_CP004387_1_1605592_1607118 or NZ_CP004387_1_2084304_2082997 or NZ_CP004387_1_773321_771885.

Genes: NZ_CP004387_1_2278804_2277947, NZ_CP004387_1_1669570_1670655, NZ_CP004387_1_122227_120842, NZ_CP004387_1_1313440_1312046, NZ_CP004387_1_1556292_1557737, NZ_CP004387_1_1605592_1607118, NZ_CP004387_1_2084304_2082997, NZ_CP004387_1_2840648_2839215, NZ_CP004387_1_773321_771885, NZ_CP004387_1_1556280_1557737, NZ_CP004387_1_773351_771888, NZ_CP004387_1_1313383_1312028, NZ_CP004387_1_773321_771864, NZ_CP004387_1_2237000_2235786, NZ_CP004387_1_2237654_2237043, NZ_CP004387_1_2238341_2237721, NZ_CP004387_1_2239140_2238376, NZ_CP004387_1_2240390_2239161, NZ_CP004387_1_2241739_2240396, NZ_CP004387_1_2672573_2674123